# Nucleotide metabolism - Geomonas paludis
KEGG pathway gpl01232
Organism: Geomonas paludis (Prokaryotes > Bacteria > Thermodesulfobacteriota > Geomonas)
Derived from the reference map by orthology, which does not show that the pathway is active here.
Class: Pathway map

[Guanine ribonucleotide biosynthesis, IMP => GDP,GTP (module M00050, complete in this genome)]
Step 1: IMP => Xanthosine 5'-phosphate. IMP + NAD+ + H2O <=> Xanthosine 5'-phosphate + NADH + H+ (R01130, EC 1.1.1.205). Catalysed by IMP dehydrogenase: guaB (M1B72_17855).
Step 2: Xanthosine 5'-phosphate => GMP. ATP + Xanthosine 5'-phosphate + Ammonia <=> AMP + Diphosphate + GMP (R01230, EC 6.3.5.2). Catalysed by GMP synthase (glutamine-hydrolysing): guaA (M1B72_17850). Alternatively: ATP + Xanthosine 5'-phosphate + L-Glutamine + H2O <=> AMP + Diphosphate + GMP + L-Glutamate (R01231, EC 6.3.5.2). Catalysed by GMP synthase (glutamine-hydrolysing): guaA.
Step 3: GMP <=> GDP. ATP + GMP <=> ADP + GDP (R00332, EC 2.7.4.8). Catalysed by guanylate kinase: gmk (M1B72_16245).
Step 4: GDP <=> GTP. ATP + GDP <=> ADP + GTP (R00330, EC 2.7.4.6). Catalysed by nucleoside-diphosphate kinase: ndk (M1B72_08170).

[Pyrimidine ribonucleotide biosynthesis, UMP => UDP/UTP,CDP/CTP (module M00052, complete in this genome)]
Step 1: UMP <=> UDP. ATP + UMP <=> ADP + UDP (R00158, EC 2.7.4.22). Catalysed by uridylate kinase: pyrH (M1B72_13990).
Step 2: UDP <=> UTP. ATP + UDP <=> ADP + UTP (R00156, EC 2.7.4.6). Catalysed by nucleoside-diphosphate kinase: ndk.
Step 3: UTP => CTP. ATP + UTP + Ammonia <=> ADP + Orthophosphate + CTP (R00571, EC 6.3.4.2). Catalysed by CTP synthase: M1B72_07865. Alternatively: ATP + UTP + L-Glutamine + H2O <=> ADP + Orthophosphate + CTP + L-Glutamate (R00573, EC 6.3.4.2). Catalysed by CTP synthase: M1B72_07865.
Step 4: CTP <=> CDP. ATP + CDP <=> ADP + CTP (R00570, EC 2.7.4.6). Catalysed by nucleoside-diphosphate kinase: ndk.

[Adenine ribonucleotide biosynthesis, IMP => ADP,ATP (module M00049, complete in this genome)]
Step 1: IMP => N6-(1,2-Dicarboxyethyl)-AMP. GTP + IMP + L-Aspartate <=> GDP + Orthophosphate + N6-(1,2-Dicarboxyethyl)-AMP (R01135, EC 6.3.4.4). Catalysed by adenylosuccinate synthase: M1B72_18945.
Step 2: N6-(1,2-Dicarboxyethyl)-AMP => AMP. N6-(1,2-Dicarboxyethyl)-AMP <=> Fumarate + AMP (R01083, EC 4.3.2.2). Catalysed by adenylosuccinate lyase: purB (M1B72_10010).
Step 3: AMP <=> ADP. ATP + AMP <=> 2 ADP (R00127, EC 2.7.4.3). Catalysed by adenylate kinase: M1B72_04510.
Step 4: ADP <=> ATP. ATP + NDP <=> ADP + Nucleoside triphosphate (R00331, EC 2.7.4.6). Catalysed by nucleoside-diphosphate kinase: ndk.

[Deoxyribonucleotide biosynthesis, ADP/GDP/CDP/UDP => dATP/dGTP/dCTP/dUTP (module M00053, partly present)]
Step 1: ADP => dADP. dADP + Thioredoxin disulfide + H2O <=> Thioredoxin + ADP (R02017, EC 1.17.4.1). Catalysed by ribonucleoside-diphosphate reductase alpha chain: M1B72_05595.
Step 2: dADP <=> dATP. ATP + dADP <=> ADP + dATP (R01137, EC 2.7.4.6). Catalysed by nucleoside-diphosphate kinase: ndk.
Step 3: New starting compound: GDP => dGDP. dGDP + Thioredoxin disulfide + H2O <=> GDP + Thioredoxin (R02019, EC 1.17.4.1). Catalysed by ribonucleoside-diphosphate reductase alpha chain: M1B72_05595.
Step 4: dGDP <=> dGTP. ATP + dGDP <=> ADP + dGTP (R01857, EC 2.7.4.6). Catalysed by nucleoside-diphosphate kinase: ndk.
Step 5: New starting compound: CDP => dCDP. dCDP + Thioredoxin disulfide + H2O <=> Thioredoxin + CDP (R02024, EC 1.17.4.1). Catalysed by ribonucleoside-diphosphate reductase alpha chain: M1B72_05595.
Step 6: dCDP <=> dCTP. ATP + dCDP <=> ADP + dCTP (R02326, EC 2.7.4.6). Catalysed by nucleoside-diphosphate kinase: ndk.
Step 7: New starting compound: UDP <=> dUDP. dUDP + Thioredoxin disulfide + H2O <=> Thioredoxin + UDP (R02018, EC 1.17.4.1). Catalysed by ribonucleoside-diphosphate reductase alpha chain: M1B72_05595.
Step 8: dUDP <=> dUTP. ATP + dUDP <=> ADP + dUTP (R02331, EC 2.7.4.6). Catalysed by nucleoside-diphosphate kinase: ndk.

[Pyrimidine deoxyribonucleotide biosynthesis, UDP => dTTP (module M00938, partly present)]
Step 1: UDP <=> dUDP. Reaction R02018 (M1B72_05595), as in step 7 of module M00053.
Step 2: dUDP <=> dUTP. Reaction R02331 (ndk), as in step 8 of module M00053.
Step 3: dUTP => dUMP. dUTP + H2O <=> dUMP + Diphosphate (R02100, EC 3.6.1.23). Catalysed by dUTP diphosphatase: dut (M1B72_06265).
Step 4: dUMP => dTMP. 5,10-Methylenetetrahydrofolate + dUMP + NADPH + H+ <=> Tetrahydrofolate + dTMP + NADP+ (R06613, EC 2.1.1.148). Catalysed by thymidylate synthase (FAD): thyX (M1B72_02055).
Step 5: dTMP => dTDP. ATP + dTMP <=> ADP + dTDP (R02094, EC 2.7.4.9). Catalysed by dTMP kinase: tmk (M1B72_16200).
Step 6: dTDP <=> dTTP. ATP + dTDP <=> ADP + dTTP (R02093, EC 2.7.4.6). Catalysed by nucleoside-diphosphate kinase: ndk.

[Adenine ribonucleotide degradation, AMP => Urate (module M00958, partly present)]
Step 1: AMP => IMP. Reaction R00181. No gene is listed for this step.
Step 2: IMP => Inosine. IMP + H2O <=> Inosine + Orthophosphate (R01126, EC 3.1.3.5, 3.1.3.-). Catalysed by 5'/3'-nucleotidase: surE (M1B72_13610); GMP/IMP 5'-nucleotidase: yrfG (M1B72_06205).
Step 3: From the substrate of step 1: AMP => Adenosine. AMP + H2O <=> Adenosine + Orthophosphate (R00183, EC 3.1.3.5). Catalysed by 5'/3'-nucleotidase: surE.
Step 4: Adenosine => Inosine. Adenosine + H2O <=> Inosine + Ammonia (R01560, EC 3.5.4.4). Catalysed by adenosine deaminase: M1B72_05465; purine-nucleoside/S-methyl-5'-thioadenosine phosphorylase / adenosine deaminase: pgeF (M1B72_03660).
Step 5: Inosine <=> Hypoxanthine. Inosine + Orthophosphate <=> Hypoxanthine + alpha-D-Ribose 1-phosphate (R01863, EC 2.4.2.1). Catalysed by purine-nucleoside/S-methyl-5'-thioadenosine phosphorylase / adenosine deaminase: pgeF; purine/pyrimidine-nucleoside phosphorylase: M1B72_15485.
Step 6: Hypoxanthine => Xanthine. Reaction R01768 or R01769. No gene is listed for this step.
Step 7: Xanthine => Urate. Reaction R02103 or R02107. No gene is listed for this step.

[Guanine ribonucleotide degradation, GMP => Urate (module M00959, partly present)]
Step 1: GMP => Guanosine. GMP + H2O <=> Guanosine + Orthophosphate (R01227, EC 3.1.3.5, 3.1.3.-). Catalysed by 5'/3'-nucleotidase: surE; GMP/IMP 5'-nucleotidase: yrfG.
Step 2: Guanosine <=> Guanine. Guanosine + Orthophosphate <=> Guanine + alpha-D-Ribose 1-phosphate (R02147, EC 2.4.2.1). Catalysed by purine-nucleoside/S-methyl-5'-thioadenosine phosphorylase / adenosine deaminase: pgeF; purine/pyrimidine-nucleoside phosphorylase: M1B72_15485.
Step 3: Guanine => Xanthine. Reaction R01676. No gene is listed for this step.
Step 4: Xanthine => Urate. Reaction R02103 or R02107. No gene is listed for this step.

[Further reactions]
* Adenine <=> AMP. AMP + Diphosphate <=> Adenine + 5-Phospho-alpha-D-ribose 1-diphosphate (R00190, EC 2.4.2.7). Catalysed by adenine phosphoribosyltransferase: M1B72_13595.
* Adenine => Hypoxanthine. Adenine + H2O <=> Hypoxanthine + Ammonia (R01244, EC 3.5.4.2). Catalysed by adenine deaminase: M1B72_06710.
* Hypoxanthine => IMP. IMP + Diphosphate <=> Hypoxanthine + 5-Phospho-alpha-D-ribose 1-diphosphate (R01132, EC 2.4.2.8). Catalysed by hypoxanthine phosphoribosyltransferase: M1B72_19025.
* GMP => IMP. IMP + Ammonia + NADP+ <=> GMP + NADPH + H+ (R01134, EC 1.7.1.7). Catalysed by GMP reductase: M1B72_22050.
* dGTP => Deoxyguanosine. dGTP + H2O <=> Deoxyguanosine + Triphosphate (R01856, EC 3.1.5.1). Catalysed by dGTPase: M1B72_09400.
* dGMP => Deoxyguanosine. dGMP + H2O <=> Deoxyguanosine + Orthophosphate (R01968, EC 3.1.3.5). Catalysed by 5'/3'-nucleotidase: surE.
* Guanine => GMP. GMP + Diphosphate <=> Guanine + 5-Phospho-alpha-D-ribose 1-diphosphate (R01229, EC 2.4.2.8). Catalysed by hypoxanthine phosphoribosyltransferase: M1B72_19025.
* dGMP <=> dGDP. ATP + dGMP <=> ADP + dGDP (R02090, EC 2.7.4.8). Catalysed by guanylate kinase: gmk.
* Uracil => UMP. UMP + Diphosphate <=> Uracil + 5-Phospho-alpha-D-ribose 1-diphosphate (R00966, EC 2.4.2.9). Catalysed by uracil phosphoribosyltransferase: upp (M1B72_19425); pyrimidine operon attenuation protein / uracil phosphoribosyltransferase: pyrR (M1B72_09415).
* UMP => Uridine. UMP + H2O <=> Uridine + Orthophosphate (R00963, EC 3.1.3.5). Catalysed by 5'/3'-nucleotidase: surE.
* Uridine <=> Uracil. Uridine + Orthophosphate <=> Uracil + alpha-D-Ribose 1-phosphate (R01876, EC 2.4.2.2). Catalysed by purine/pyrimidine-nucleoside phosphorylase: M1B72_15485.
* CMP => Cytidine. CMP + H2O <=> Cytidine + Orthophosphate (R00511, EC 3.1.3.5). Catalysed by 5'/3'-nucleotidase: surE.
* CMP <=> CDP. ATP + CMP <=> ADP + CDP (R00512, EC 2.7.4.25). Catalysed by CMP/dCMP kinase: cmk (M1B72_16475).
* Cytidine <=> Cytosine. Cytidine + Orthophosphate <=> Cytosine + alpha-D-Ribose 1-phosphate (R02296, EC 2.4.2.2). Catalysed by purine/pyrimidine-nucleoside phosphorylase: M1B72_15485.
* dCMP => dUMP. dCMP + H2O <=> dUMP + Ammonia (R01663, EC 3.5.4.12). Catalysed by dCMP deaminase: M1B72_15325.
* dUMP => dUDP. ATP + dUMP <=> ADP + dUDP (R02098, EC 2.7.4.9). Catalysed by dTMP kinase: tmk.
* dUMP => Deoxyuridine. dUMP + H2O <=> Deoxyuridine + Orthophosphate (R02102, EC 3.1.3.5). Catalysed by 5'/3'-nucleotidase: surE.
* dCMP => Deoxycytidine. dCMP + H2O <=> Deoxycytidine + Orthophosphate (R01664, EC 3.1.3.5). Catalysed by 5'/3'-nucleotidase: surE.
* dCMP <=> dCDP. ATP + dCMP <=> ADP + dCDP (R01665, EC 2.7.4.25). Catalysed by CMP/dCMP kinase: cmk.
* dCTP => dUTP. dCTP + H2O <=> dUTP + Ammonia (R02325, EC 3.5.4.13). Catalysed by dCTP deaminase: dcd (M1B72_21100).
* dTMP => Thymidine. dTMP + H2O <=> Thymidine + Orthophosphate (R01569, EC 3.1.3.5). Catalysed by 5'/3'-nucleotidase: surE.
* Thymidine <=> Thymine. Thymidine + Orthophosphate <=> Thymine + 2-Deoxy-D-ribose 1-phosphate (R01570, EC 2.4.2.2). Catalysed by purine/pyrimidine-nucleoside phosphorylase: M1B72_15485.
* dTTP => dTMP. dTTP + H2O <=> dTMP + Diphosphate (R11323, EC 3.6.1.9, 3.6.1.-). Catalysed by nucleoside triphosphate diphosphatase: mazG (M1B72_16895); nucleoside triphosphate pyrophosphatase: M1B72_13765.
* Adenosine <=> Adenine. Adenosine + Orthophosphate <=> Adenine + alpha-D-Ribose 1-phosphate (R01561, EC 2.4.2.1). Catalysed by purine-nucleoside/S-methyl-5'-thioadenosine phosphorylase / adenosine deaminase: pgeF; purine/pyrimidine-nucleoside phosphorylase: M1B72_15485.
* Xanthine => Xanthosine 5'-phosphate. Xanthosine 5'-phosphate + Diphosphate <=> Xanthine + 5-Phospho-alpha-D-ribose 1-diphosphate (R02142, EC 2.4.2.8). Catalysed by hypoxanthine phosphoribosyltransferase: M1B72_19025.
* Xanthosine 5'-phosphate => Xanthosine. Xanthosine 5'-phosphate + H2O <=> Xanthosine + Orthophosphate (R02719, EC 3.1.3.5). Catalysed by 5'/3'-nucleotidase: surE.
* Xanthosine <=> Xanthine. Xanthosine + Orthophosphate <=> Xanthine + alpha-D-Ribose 1-phosphate (R02297, EC 2.4.2.1). Catalysed by purine/pyrimidine-nucleoside phosphorylase: M1B72_15485.
* ATP => AMP. ATP + H2O <=> AMP + Diphosphate (R00087, EC 3.6.1.9). Catalysed by nucleoside triphosphate diphosphatase: mazG.
* GTP => GMP. GTP + H2O <=> GMP + Diphosphate (R00426, EC 3.6.1.9). Catalysed by nucleoside triphosphate diphosphatase: mazG.
* UTP => UMP. UTP + H2O <=> UMP + Diphosphate (R00662, EC 3.6.1.9, 3.6.1.-). Catalysed by nucleoside triphosphate diphosphatase: mazG; nucleoside triphosphate pyrophosphatase: M1B72_13765; UTP pyrophosphatase: M1B72_03820.
* CTP => CMP. CTP + H2O <=> CMP + Diphosphate (R00515, EC 3.6.1.9, 3.6.1.-). Catalysed by nucleoside triphosphate diphosphatase: mazG; nucleoside triphosphate pyrophosphatase: M1B72_13765.
* XTP => Xanthosine 5'-phosphate. XTP + H2O <=> Xanthosine 5'-phosphate + Diphosphate (R02720, EC 3.6.1.66). Catalysed by XTP/dITP diphosphohydrolase: M1B72_05615.
* dIDP <=> dITP. ATP + dIDP <=> ADP + dITP (R03530, EC 2.7.4.6). Catalysed by nucleoside-diphosphate kinase: ndk.
* dITP => 2'-Deoxyinosine 5'-phosphate. dITP + H2O <=> 2'-Deoxyinosine 5'-phosphate + Diphosphate (R03531, EC 3.6.1.66). Catalysed by XTP/dITP diphosphohydrolase: M1B72_05615.
* 2'-Deoxyinosine 5'-phosphate => Deoxyinosine. 2'-Deoxyinosine 5'-phosphate + H2O <=> Deoxyinosine + Orthophosphate (R12958, EC 3.1.3.5). Catalysed by 5'/3'-nucleotidase: surE.
* IDP <=> ITP. ATP + IDP <=> ADP + ITP (R00722, EC 2.7.4.6). Catalysed by nucleoside-diphosphate kinase: ndk.
* dAMP <=> dADP. ATP + dAMP <=> ADP + dADP (R01547, EC 2.7.4.3). Catalysed by adenylate kinase: M1B72_04510.
* dAMP => Deoxyadenosine. dAMP + H2O <=> Deoxyadenosine + Orthophosphate (R02088, EC 3.1.3.5). Catalysed by 5'/3'-nucleotidase: surE.
* Deoxyadenosine => Deoxyinosine. Deoxyadenosine + H2O <=> Deoxyinosine + Ammonia (R02556, EC 3.5.4.4). Catalysed by adenosine deaminase: M1B72_05465.

[Modules complete in this genome]
* Adenine ribonucleotide biosynthesis, IMP => ADP,ATP (M00049)
* Guanine ribonucleotide biosynthesis, IMP => GDP,GTP (M00050)
* Pyrimidine ribonucleotide biosynthesis, UMP => UDP/UTP,CDP/CTP (M00052)
